Extracellular exchange in Saccharomyces cerevisiae S288C
Subsystem of Model Exported from COBRA Toolbox (rangel10/tesis-repo), a genome-scale metabolic model of Saccharomyces cerevisiae S288C. It holds 164 reactions.

Boundary reactions, extracellular space, leaves the system: Episterol ester yeast specific; Episterol; Ergosterol; Ergosterol ester yeast specific; 1 3 beta D Glucan; Ethanolamine; 2 Hydroxybutyrate; Ethanol; Fecosterol; 2 methylbutyl acetate; 2 methylbutyraldehyde; 2 methyl 1 butanol; 2 methylpropanal; 2 phenylethanol; Fecosterol ester yeast specific; FMN; 3-Carboxy-3-hydroxy-4-methylpentanoate; 3 Methylbutanal; Formate; D-Fructose; (S)-3-Methyl-2-oxopentanoate; 4-Aminobutanoate; Fumarate; Sn-Glycero-3-phosphocholine; 4-Aminobenzoate; 5-Amino-4-oxopentanoate; Sn-Glycero-3-phospho-1-inositol; D-Galactose; 8-Amino-7-oxononanoate; N N bisformyl dityrosine; L Arabinitol; Acetate; Acetaldehyde; Acetic ester; D-Galacturonate; D-Glucosamine 6-phosphate; Glycolaldehyde; L-Glutamine; L-Glutamate; Glyoxylate; Adenine; Adenosine; 2-Oxoglutarate; L-Alanine; Glycine; Glycerol; Guanosine; Oxidized glutathione; Reduced glutathione; Allantoin; Allantoate; S-Adenosyl-L-methionine; D Arabinose; L-Arabinose; Guanine; L-Arginine; Hexadecanoate (n-C16:0); Hexadecenoate (n-C16:1); L-Asparagine; L-Aspartate; R R 2 3 Butanediol; Biotin; Hexacosanoate n C260; L-Histidine; Hypoxanthine; Isoamyl acetate; Isoamyl alcohol; Isobutyl acetate; Choline; Citrate; CO2; L-Carnitine; Cytosine; L-Cysteine; Cytidine; Deoxyadenosine; 7,8-Diaminononanoate; Isobutyl alcohol; Indole 3 acetaldehyde; L-Isoleucine; Indole 3 ethanol; Myo-Inositol; Decanoate (n-C10:0); Deoxycytidine; Dodecanoate (n-C12:0); Inosine; Deoxyguanosine; Deoxyinosine; D-Lactate; L-Lactate; Lanosterol; Lanosterol ester yeast specific; DTTP; Deoxyuridine; L-Leucine; L-Lysine; L-Malate; Maltose; Riboflavin; D-Sorbitol; D-Mannose; Melibiose; L-Methionine; S-Methyl-L-methionine; Nicotinate; L Sorbitol; L-Serine; Sulfite; Spermidine; Spermine; L Sorbose; Succinate; Nicotinamide adenine dinucleotide phosphate; NMN; Sucrose; Taurine; Thiamin; Oxaloacetate; Octadecanoate (n-C18:0); Octadecenoate (n-C18:1); Octadecadienoate n C182; Ornithine; Thiamin monophosphate; Thiamine diphosphate; L-Threonine; Thymine; Phenylacetaldehyde; Adenosine 3',5'-bisphosphate; Thymidine; Trehalose; L-Tryptophan; Phosphatidylcholine yeast specific; Pectin; Peptide; L-Phenylalanine; Phenethyl acetate; (R)-Pantothenate; Tetradecanoate (n-C14:0); L-Tyrosine; Uracil; Urea; Uridine; L-Valine; Xanthine; Xanthosine; L-Proline; Phosphatidyl 1D myo inositol yeast specific; Putrescine; Pyruvate; D-Xylose.

Boundary reactions, extracellular space, leaves the system: Xylitol; D-Ribose; Zymosterol; Zymosterol ester yeast specific.

Boundary reactions, extracellular space, both ways: Fe2+; D-Glucose; H2O; H+; Potassium; Sodium; Sulfate; Ammonium; O2; Phosphate.